Valine, leucine, and isoleucine metabolism in Salmonella enterica subsp enterica serovar Newport str Shandong 3
Subsystem of AGORA2 Salmonella enterica subsp enterica serovar Newport str Shandong 3, a genome-scale metabolic model of Salmonella enterica subsp enterica serovar Newport str Shandong 3, version 2.01. It holds 34 reactions and 40 genes.

1. acyl-CoA dehydrogenase (Isobutiryl-CoA), EC 1.3.8.1
   2 isobutyryl-CoA(4-) + O2 -> 2 2-Methylprop-2-enoyl-CoA + 2 H2O  (cytosol)
   Genes: G207_RS39780

2. 2-Methylpropanoyl-coa[c]:(acceptor) 2,3-oxidoreductase, EC 1.3.8.1, 1.3.8.7, 1.3.99.12
   FAD + isobutyryl-CoA(4-) <-> 2-Methylprop-2-enoyl-CoA + FADH2  (cytosol)
   Genes: G207_RS29835

3. (2S)-alpha-Leucine 2,3-aminomutase
   L-leucine <-> (3R)-beta-Leucine  (cytosol)
   Genes: WP_000367601.1 or G207_RS38015

4. dihydroxy-acid dehydratase (2,3-dihydroxy-3-methylbutanoate), EC 4.2.1.9
   (R)-2,3-Dihydroxy-3-methylbutanoate -> 3-methyl-2-oxobutanoate + H2O  (cytosol)
   Genes: 1275977.3.2830.peg or 1275977.3.4478.peg

5. 3-methyl-2-oxobutanoate synthase, EC 2.3.3.13, 4.1.3.12
   3-Carboxy-3-hydroxy-4-methylpentanoate + CoA + H+ <-> 3-methyl-2-oxobutanoate + Acetyl-CoA + H2O  (cytosol)
   Genes: 1275977.3.3706.peg

6. Valine Transaminase, EC 2.6.1.42, 2.6.1.6
   2-Oxoglutarate + L-valine <-> 3-methyl-2-oxobutanoate + L-glutamate  (cytosol)
   Genes: 1275977.3.4477_18.peg

7. Valine-pyruvate aminotransferase, reversible, EC 2.6.1.66
   Pyruvate + L-valine <-> 3-methyl-2-oxobutanoate + L-alanine  (cytosol)
   Genes: 1275977.3.2687.peg

8. Isoleucine Transaminase, EC 2.6.1.42
   2-Oxoglutarate + L-isoleucine <-> 3-methyl-2-oxopentanoate + L-glutamate  (cytosol)
   Genes: 1275977.3.4477_18.peg

9. 2-oxoisovalerate dehydrogenase (acylating; 3-methyl-2-oxopentanoate), EC 1.2.1.25
   3-methyl-2-oxopentanoate + CoA + NAD+ -> 2-methylbutanoyl-CoA(4-) + CO2 + NADH  (cytosol)

10. (S)-2-methylbutanoyl-coa[c]:acceptor 2,3-oxidoreductase, EC 1.3.8.1, 1.3.8.7, 1.3.99.12
   2-methylbutanoyl-CoA(4-) + FAD <-> 2-methylcrotonoyl-CoA(4-) + FADH2  (cytosol)
   Genes: G207_RS29835

11. (S)-2-methylbutanoyl-CoA:oxygen 2,3-oxidoreductase, EC 1.3.8.1
   2 2-methylbutanoyl-CoA(4-) + O2 -> 2 2-methylcrotonoyl-CoA(4-) + 2 H2O  (cytosol)
   Genes: G207_RS39780

12. Leucine Transaminase, EC 2.6.1.42, 2.6.1.6, 2.6.1.67
   2-Oxoglutarate + L-leucine <-> 4-methyl-2-oxopentanoate + L-glutamate  (cytosol)
   Genes: 1275977.3.4477_18.peg

13. 2-oxoisovalerate dehydrogenase (acylating; 4-methyl-2-oxopentaoate), EC 1.2.1.25
   4-methyl-2-oxopentanoate + CoA + NAD+ <-> CO2 + Isovaleryl-CoA + NADH  (cytosol)

14. 3 hydroxyisobutyrate dehydrogenase, EC 1.1.1.31
   3-hydroxy-2-methylpropanoate + NAD+ -> 2-methyl-3-oxopropanoate + H+ + NADH  (cytosol)
   Genes: G207_RS45445 or G207_RS38400

15. (2R,3S)-3-methylmalate:NAD+ oxidoreductase
   D-erythro-3-Methylmalate + NAD+ -> 2-Oxobutanoate + CO2 + NADH  (cytosol)
   Genes: 1275977.3.3705.peg

16. (S)-2-Aceto-2-hydroxybutanoate pyruvate-lyase (carboxylating), EC 2.2.1.6
   2-Oxobutanoate + Hydroxy ethyl Thiamin diphosphate <-> (S)-2-Aceto-2-hydroxybutanoate + Thiamine diphosphate  (cytosol)
   Genes: 1275977.3.2553_6.peg or 1275977.3.2554_7.peg or 1275977.3.3708_6.peg or 1275977.3.3709_7.peg or 1275977.3.4475_6.peg or 1275977.3.4476_7.peg

17. (S)-2-Aceto-2-hydroxybutanoate isomerase, EC 1.1.1.86, 5.4.99.3
   (S)-2-Aceto-2-hydroxybutanoate <-> (R)-3-Hydroxy-3-methyl-2-oxopentanoate  (cytosol)
   Genes: (WP_000024942.1 or G207_RS45105) or (G207_RS45105 or WP_000024942.1)

18. (R)-2,3-Dihydroxy-3-methylpentanoate:NADP+ oxidoreductase, EC 1.1.1.86
   (R)-2,3-Dihydroxy-3-methylpentanoate + NADP+ <-> (R)-3-Hydroxy-3-methyl-2-oxopentanoate + H+ + NADPH  (cytosol)
   Genes: (G207_RS45105 or WP_000024942.1) or (WP_000024942.1 or G207_RS45105)

19. ketol-acid reductoisomerase (2-Acetolactate), EC 1.1.1.86
   (S)-2-Aceto-2-hydroxybutanoate + H+ + NADPH <-> (R)-2,3-Dihydroxy-3-methylpentanoate + NADP+  (cytosol)
   Genes: 1275977.3.4483.peg

20. Dihydroxy-acid dehydratase (2,3-dihydroxy-3-methylpentanoate), EC 4.2.1.9
   (R)-2,3-Dihydroxy-3-methylpentanoate -> 3-methyl-2-oxopentanoate + H2O  (cytosol)
   Genes: 1275977.3.2830.peg or 1275977.3.4478.peg

21. pyruvatethiamin diphosphate acetaldehydetransferase, EC 2.2.1.6
   H+ + Pyruvate + Thiamine diphosphate -> CO2 + Hydroxy ethyl Thiamin diphosphate  (cytosol)
   Genes: G207_RS38495 or ((G207_RS41490 or G207_RS36070 or G207_RS45065) and (WP_001750262.1 or G207_RS41495 or G207_RS45070 or G207_RS36075)) or G207_RS41680 or WP_000168439.1 or G207_RS38495

22. 2-Acetolactate pyruvate-lyase (carboxylating), EC 2.2.1.6
   (S)-2-Acetolactate + Thiamine diphosphate <-> Hydroxy ethyl Thiamin diphosphate + Pyruvate  (cytosol)
   Genes: 1275977.3.2553_6.peg or 1275977.3.2554_7.peg or 1275977.3.3708_6.peg or 1275977.3.3709_7.peg or 1275977.3.4475_6.peg or 1275977.3.4476_7.peg

23. acetolactate synthase, EC 2.2.1.6
   H+ + 2 Pyruvate -> (S)-2-Acetolactate + CO2  (cytosol)
   Genes: WP_000168439.1

24. (S)-2-Acetolactate isomerase, EC 5.4.99.3, 1.1.1.86
   (S)-2-Acetolactate <-> 2-Oxo-3-hydroxyisovalerate  (cytosol)
   Genes: 1275977.3.4483.peg

25. ketol-acid reductoisomerase (2,3-dihydroxy-3-methylbutanoate), EC 1.1.1.86
   (R)-2,3-Dihydroxy-3-methylbutanoate + NADP+ <-> 2-Oxo-3-hydroxyisovalerate + H+ + NADPH  (cytosol)
   Genes: 1275977.3.4483.peg

26. ketol-acid reductoisomerase (2,3-dihydroxy-3-methylbutanoate), EC 1.1.1.86
   (R)-2,3-Dihydroxy-3-methylbutanoate + NADP+ <-> (S)-2-Acetolactate + H+ + NADPH  (cytosol)
   Genes: 1275977.3.4483.peg

27. Lipoamide synthase, EC 1.2.4.1
   S-Acetyldihydrolipoamide + Thiamine diphosphate -> Hydroxy ethyl Thiamin diphosphate + lipoamide  (cytosol)
   Genes: G207_RS41680

28. 3-isopropylmalate dehydrogenase (EC 1.1.1.85)
   3-Carboxy-2-hydroxy-4-methylpentanoate + NAD+ <-> 3-Carboxy-4-methyl-2-oxopentanoate + H+ + NADH  (cytosol)
   Genes: 1275977.3.3705.peg

29. 2-Oxo-4-methyl-3-carboxypentanoate decarboxylation, EC 1.1.1.85
   3-Carboxy-4-methyl-2-oxopentanoate + H+ -> 4-methyl-2-oxopentanoate + CO2  (cytosol)

30. 3-isopropylmalate dehydratase, EC 4.2.1.33
   3-Carboxy-2-hydroxy-4-methylpentanoate <-> 2-Isopropylmaleate + H2O  (cytosol)
   Genes: 1275977.3.3366_15.peg or 1275977.3.3367_16.peg or 1275977.3.3703_16.peg or 1275977.3.3704_15.peg

31. 2-isopropylmalate hydratase, EC 4.2.1.33
   2-Isopropylmaleate + H2O <-> 3-Carboxy-3-hydroxy-4-methylpentanoate  (cytosol)
   Genes: 1275977.3.3366_15.peg or 1275977.3.3367_16.peg or 1275977.3.3703_16.peg or 1275977.3.3704_15.peg

32. 2-Methylacetyl-CoA thiolase, EC 2.3.1.16
   2-methylacetoacetyl-CoA(4-) + CoA -> Acetyl-CoA + Propanoyl-CoA  (cytosol)
   Genes: WP_000438778.1 or G207_RS38405 or G207_RS45440 or WP_001248130.1

33. (2R,3S)-2-methylmalyl-CoA hydro-lyase (2-methylfumaryl-CoA-forming)
   L-erythro-3-Methylmalyl-CoA <-> H2O + H+ + Mesaconyl-CoA  (cytosol)
   Genes: G207_RS38400 or G207_RS45445

34. methylmalonate-semialdehyde dehydrogenase (propanol), EC 1.2.1.27
   CoA + NAD+ + Propanal -> H+ + NADH + Propanoyl-CoA  (cytosol)
   Genes: G207_RS42550

Genes: G207_RS45105, WP_000024942.1, G207_RS29835, 1275977.3.3706.peg, 1275977.3.2553_6.peg, 1275977.3.2554_7.peg, 1275977.3.3708_6.peg, 1275977.3.3709_7.peg, 1275977.3.4475_6.peg, 1275977.3.4476_7.peg, WP_000168439.1, G207_RS38495, G207_RS41490, G207_RS36070, G207_RS45065, WP_001750262.1, G207_RS41495, G207_RS45070, G207_RS36075, G207_RS41680, G207_RS39780, 1275977.3.4483.peg, WP_000367601.1, G207_RS38015, 1275977.3.2830.peg, 1275977.3.4478.peg, G207_RS45445, G207_RS38400, 1275977.3.4477_18.peg, 1275977.3.3705.peg, 1275977.3.3366_15.peg, 1275977.3.3367_16.peg, 1275977.3.3703_16.peg, 1275977.3.3704_15.peg, WP_000438778.1, G207_RS38405, G207_RS45440, WP_001248130.1, G207_RS42550, 1275977.3.2687.peg